De Novo Triacylglycerol Biosynthesis TG(24:0/18:1(11Z)/22:6(4Z,7Z,10Z,13Z,16Z,19Z)) (SMP0020281, PW021156)

Organism: Homo sapiens
Category: Metabolic

Summary
A triglyceride (TG, triacylglycerol, TAG, or triacylglyceride) is an ester derived from glycerol and three fatty acids. Triglycerides are the main constituents of body fat in humans and other animals, as well as vegetable fat. They are also present in the blood to enable the bidirectional transference of adipose fat and blood glucose from the liver, and are a major component of human skin oils. (Wikipedia) De novo biosynthesis of triglycerides is also known as the phosphatidic acid pathway, and it is mainly associated with the liver and adipose tissue. All membrane-localized enzymes are coloured dark green in the image. First, dihydroxyacetone phosphate (or glycerone phosphate) from glycolysis is used by the cytosolic enzyme glycerol-3-phosphate dehydrogenase [NAD(+)] to synthesize sn-glycerol 3-phosphate. Second, the mitochondrial outer membrane enzyme glycerol-3-phosphate acyltransferase esterifies an acyl-group to the sn-1 position of sn-glycerol 3-phosphate to form 1-acyl-sn-glycerol 3-phosphate (lysophosphatidic acid or LPA). The next three steps are localized to the endoplasmic reticulum membrane. The enzyme 1-acyl-sn-glycerol-3-phosphate acyltransferase converts LPA into phosphatidic acid (1,2-diacyl-sn-glycerol 3-phosphate) by esterifying an acyl-group to the sn-2 position of the glycerol backbone. Next, magnesium-dependent phosphatidate phosphatase catalyzes the conversion of phosphatidic acid into diacylglycerol. Last, the enzyme diacylglycerol O-acyltransferase synthesizes triacylglycerol from diacylglycerol and a fatty acyl-CoA.

Reactions and transport
1. NADH + Dihydroxyacetone phosphate + Hydrogen Ion => NAD + Glycerol 3-phosphate; enzyme: Glycerol-3-phosphate dehydrogenase [NAD(+)], cytoplasmic (GPD1)
2. Tetracosanoyl-CoA + Glycerol 3-phosphate => Coenzyme A + LPA(24:0/0:0); enzyme: Glycerol-3-phosphate acyltransferase 1, mitochondrial (GPAM)
3. LPA(24:0/0:0) + cis-Vaccenoyl-CoA => Coenzyme A + PA(24:0/18:1(11Z)); enzyme: 1-acyl-sn-glycerol-3-phosphate acyltransferase alpha (AGPAT1)
4. PA(24:0/18:1(11Z)) + Water => DG(24:0/18:1(11Z)/0:0) + Phosphate; enzyme: Phosphatidate phosphatase LPIN1 (LPIN1)
5. Docosahexaenoyl-CoA + DG(24:0/18:1(11Z)/0:0) => Coenzyme A + TG(24:0/18:1(11Z)/22:6(4Z,7Z,10Z,13Z,16Z,19Z)); enzyme: Diacylglycerol O-acyltransferase 1 (DGAT1)

Linked pathways
Glycolysis via Dihydroxyacetone phosphate

Proteins
Glycerol-3-phosphate acyltransferase 1, mitochondrial (GPAM, Q9HCL2); Glycerol-3-phosphate dehydrogenase [NAD(+)], cytoplasmic (GPD1, P21695); 1-acyl-sn-glycerol-3-phosphate acyltransferase alpha (AGPAT1, Q99943); Diacylglycerol O-acyltransferase 1 (DGAT1, O75907); Phosphatidate phosphatase LPIN1 (LPIN1, Q14693)

Metabolites
Coenzyme A; DG(24:0/18:1(11Z)/0:0); Dihydroxyacetone phosphate; Docosahexaenoyl-CoA; Glycerol 3-phosphate; Hydrogen Ion; LPA(24:0/0:0); NAD; NADH; PA(24:0/18:1(11Z)); Phosphate; TG(24:0/18:1(11Z)/22:6(4Z,7Z,10Z,13Z,16Z,19Z)); Tetracosanoyl-CoA; Water; cis-Vaccenoyl-CoA

References
PMID 18238778, PMID 21873652, PMID 16214399, PMID 8944226, PMID 24549054, PMID 7772607, PMID 14702039, PMID 17974005